BiGGr 562_46743: Membrane Lipid Metabolism
Organism: Escherichia coli (genome 562.46743)
29 reactions and 9 genes.
The model file names no subsystems; reactions are grouped by the subsystem or pathway that their identifiers have in BiGG, VMH, KEGG or MetaCyc, so a group may be only a fragment of its pathway.

1. 3-cis-2-trans-enoyl-CoA isomerase (CTECOAI8), EC 5.3.3.8
   oleoyl-CoA(4-) <=> trans-2-octadecenoyl-CoA(4-)  (cytosol)
   Genes: CICGLJBL_05238

2. 3-hydroxyacyl-CoA dehydratase (3-hydroxyoctadecanoyl-CoA) (ECOAH8), EC 4.2.1.134, 4.2.1.17
   (3S)-3-hydroxyoctadecanoyl-CoA(4-) <=> H2O + trans-2-octadecenoyl-CoA(4-)  (cytosol)
   Genes: CICGLJBL_01488 or CICGLJBL_05238

3. 3-cis-2-trans-enoyl-CoA isomerase (CTECOAI6), EC 5.3.3.8
   (9Z)-myristoleoyl-CoA(4-) <=> trans-tetradec-2-enoyl-CoA(4-)  (cytosol)
   Genes: CICGLJBL_05238

4. 3-hydroxyacyl-CoA dehydratase (3-hydroxytetradecanoyl-CoA) (ECOAH6), EC 4.2.1.17, 4.2.1.74
   (S)-3-hydroxytetradecanoyl-CoA(4-) <=> H2O + trans-tetradec-2-enoyl-CoA(4-)  (cytosol)
   Genes: CICGLJBL_01488 or CICGLJBL_05238

5. 3-cis-2-trans-enoyl-CoA isomerase (CTECOAI7), EC 5.3.3.8
   palmitoleoyl-CoA(4-) <=> (E)-hexadec-2-enoyl-CoA(4-)  (cytosol)
   Genes: CICGLJBL_05238

6. 3-hydroxyacyl-CoA dehydratase (3-hydroxyhexadecanoyl-CoA) (ECOAH7), EC 4.2.1.17, 4.2.1.74
   (S)-3-hydroxypalmitoyl-CoA(4-) <=> H2O + (E)-hexadec-2-enoyl-CoA(4-)  (cytosol)
   Genes: CICGLJBL_01488 or CICGLJBL_05238

7. 3-hydroxyacyl-CoA dehydratase (3-hydroxydecanoyl-CoA) (ECOAH4), EC 4.2.1.17, 4.2.1.74
   (S)-3-hydroxydecanoyl-CoA(4-) <=> trans-dec-2-enoyl-CoA(4-) + H2O  (cytosol)
   Genes: CICGLJBL_01488 or CICGLJBL_05238

8. acetyl-CoA carboxylase (ACCOAC), EC 6.4.1.2
   acetyl-CoA(4-) + ATP(4-) + hydrogencarbonate => ADP(3-) + hydron + malonyl-CoA(5-) + phosphate  (cytosol)
   Genes: CICGLJBL_01512 and CICGLJBL_00566 and CICGLJBL_00565 and CICGLJBL_04492

9. 3-hydroxyacyl-CoA dehydrogenase (3-oxotetradecanoyl-CoA) (HACD6i), EC 1.1.1.211, 1.1.1.35
   3-oxotetradecanoyl-CoA(4-) + hydron + NADH(2-) <=> (S)-3-hydroxytetradecanoyl-CoA(4-) + NAD(1-)  (cytosol)
   Genes: CICGLJBL_05238 or CICGLJBL_01488

10. 3-hydroxyacyl-CoA dehydrogenase (3-oxodecanoyl-CoA) (HACD4), EC 1.1.1.211, 1.1.1.35
   3-oxodecanoyl-CoA(4-) + hydron + NADH(2-) <=> (S)-3-hydroxydecanoyl-CoA(4-) + NAD(1-)  (cytosol)
   Genes: CICGLJBL_05238 or CICGLJBL_01488

11. 3-hydroxyacyl-CoA dehydrogenase (3-oxododecanoyl-CoA) (HACD5), EC 1.1.1.211, 1.1.1.35
   3-oxolauroyl-CoA(4-) + hydron + NADH(2-) <=> (S)-3-hydroxylauroyl-CoA(4-) + NAD(1-)  (cytosol)
   Genes: CICGLJBL_05238 or CICGLJBL_01488

12. 3-hydroxyacyl-CoA dehydratase (3-hydroxydodecanoyl-CoA) (ECOAH5), EC 4.2.1.17, 4.2.1.74
   (S)-3-hydroxylauroyl-CoA(4-) <=> trans-dodec-2-enoyl-CoA(4-) + H2O  (cytosol)
   Genes: CICGLJBL_01488 or CICGLJBL_05238

13. 3-hydroxyacyl-CoA dehydrogenase (3-oxohexadecanoyl-CoA) (HACD7), EC 1.1.1.211, 1.1.1.35
   3-oxopalmitoyl-CoA(4-) + hydron + NADH(2-) <=> (S)-3-hydroxypalmitoyl-CoA(4-) + NAD(1-)  (cytosol)
   Genes: CICGLJBL_01488 or CICGLJBL_05238

14. 3-hydroxyacyl-CoA dehydrogenase (acetoacetyl-CoA) (HACD1i), EC 1.1.1.35
   acetoacetyl-CoA(4-) + hydron + NADH(2-) <=> (S)-3-hydroxybutanoyl-CoA(4-) + NAD(1-)  (cytosol)
   Genes: CICGLJBL_05238 or CICGLJBL_01488

15. 3-hydroxyacyl-CoA dehydratase (3-hydroxybutanoyl-CoA) (ECOAH1), EC 4.2.1.150, 4.2.1.17, 4.2.1.55
   (S)-3-hydroxybutanoyl-CoA(4-) <=> crotonoyl-CoA(4-) + H2O  (cytosol)
   Genes: CICGLJBL_01488 or CICGLJBL_05238

16. 3-hydroxyacyl-CoA dehydrogenase (3-oxohexanoyl-CoA) (HACD2i), EC 1.1.1.211, 1.1.1.35
   3-oxohexanoyl-CoA(4-) + hydron + NADH(2-) <=> (S)-3-hydroxyhexanoyl-CoA(4-) + NAD(1-)  (cytosol)
   Genes: CICGLJBL_05238 or CICGLJBL_01488

17. 3-hydroxyacyl-CoA dehydratase (3-hydroxyhexanoyl-CoA) (ECOAH2), EC 4.2.1.17, 4.2.1.74
   (S)-3-hydroxyhexanoyl-CoA(4-) <=> H2O + trans-hex-2-enoyl-CoA(4-)  (cytosol)
   Genes: CICGLJBL_01488 or CICGLJBL_05238

18. 3-hydroxyacyl-CoA dehydrogenase (3-oxooctanoyl-CoA) (HACD3), EC 1.1.1.211, 1.1.1.35
   3-oxooctanoyl-CoA(4-) + hydron + NADH(2-) <=> (S)-3-hydroxyoctanoyl-CoA(4-) + NAD(1-)  (cytosol)
   Genes: CICGLJBL_05238 or CICGLJBL_01488

19. 3-hydroxyacyl-CoA dehydratase (3-hydroxyoctanoyl-CoA) (ECOAH3), EC 4.2.1.17, 4.2.1.74
   (S)-3-hydroxyoctanoyl-CoA(4-) <=> H2O + trans-oct-2-enoyl-CoA(4-)  (cytosol)
   Genes: CICGLJBL_01488 or CICGLJBL_05238

20. 3-hydroxyacyl-CoA dehydrogenase (3-oxooctadecanoyl-CoA), peroxisomal (HACD8), EC 1.1.1.35
   3-oxooctadecanoyl-CoA(4-) + hydron + NADH(2-) <=> (3S)-3-hydroxyoctadecanoyl-CoA(4-) + NAD(1-)  (cytosol)
   Genes: CICGLJBL_05238 or CICGLJBL_01488

21. acetyl-CoA C-acyltransferase (tetradecanoyl-CoA) (r) (ACACT12)
   acetyl-CoA(4-) + myristoyl-CoA(4-) <=> 3-oxopalmitoyl-CoA(4-) + coenzyme A(4-)  (cytosol)
   Genes: CICGLJBL_01487 or CICGLJBL_05239

22. acetyl-CoA C-acyltransferase (butanoyl-CoA) (r) (ACACT2r), EC 2.3.1.16, 2.3.1.9
   acetyl-CoA(4-) + butyryl-CoA(4-) <=> 3-oxohexanoyl-CoA(4-) + coenzyme A(4-)  (cytosol)
   Genes: CICGLJBL_01487 or CICGLJBL_05239

23. acetyl-CoA C-acyltransferase (hexanoyl-CoA) (r) (ACACT3r), EC 2.3.1.9
   acetyl-CoA(4-) + hexanoyl-CoA(4-) <=> 3-oxooctanoyl-CoA(4-) + coenzyme A(4-)  (cytosol)
   Genes: CICGLJBL_01487 or CICGLJBL_05239

24. acetyl-CoA C-acyltransferase (octanoyl-CoA) (r) (ACACT4r), EC 2.3.1.16, 2.3.1.9
   acetyl-CoA(4-) + octanoyl-CoA(4-) <=> 3-oxodecanoyl-CoA(4-) + coenzyme A(4-)  (cytosol)
   Genes: CICGLJBL_01487 or CICGLJBL_05239

25. acetyl-CoA C-acyltransferase (decanoyl-CoA) (r) (ACACT5r), EC 2.3.1.9
   acetyl-CoA(4-) + decanoyl-CoA(4-) <=> 3-oxolauroyl-CoA(4-) + coenzyme A(4-)  (cytosol)
   Genes: CICGLJBL_05239 or CICGLJBL_01487

26. acetyl-CoA C-acyltransferase (dodecanoyl-CoA) (r) (ACACT9)
   acetyl-CoA(4-) + lauroyl-CoA(4-) <=> 3-oxotetradecanoyl-CoA(4-) + coenzyme A(4-)  (cytosol)
   Genes: CICGLJBL_01487 or CICGLJBL_05239

27. acetyl-CoA C-acetyltransferase (ACACT1r), EC 2.3.1.9
   2 acetyl-CoA(4-) <=> acetoacetyl-CoA(4-) + coenzyme A(4-)  (cytosol)
   Genes: CICGLJBL_01487 or CICGLJBL_05239

28. acetyl-CoA acyltransferase (hexadecanoyl-CoA), (r) (ACACT8r)
   3-oxooctadecanoyl-CoA(4-) + coenzyme A(4-) <=> acetyl-CoA(4-) + palmitoyl-CoA(4-)  (cytosol)
   Genes: CICGLJBL_01487 or CICGLJBL_05239

29. acetyl-CoA:oxalate CoA-transferase (ACOXT)
   acetyl-CoA(4-) + oxalate(2-) <=> acetate + oxalyl-CoA(5-)  (cytosol)
   Genes: CICGLJBL_01461

Genes: CICGLJBL_01488, CICGLJBL_05238, CICGLJBL_01512, CICGLJBL_00566, CICGLJBL_00565, CICGLJBL_04492, CICGLJBL_01487, CICGLJBL_05239, CICGLJBL_01461